ketogenesis in Phenylobacterium zucineum
Subsystem of Phenylobacterium-zucineum (paromita98/RECONSTRUCTION-OF-GENOME-SCALE-METABOLIC-MODEL), a genome-scale metabolic model of Phenylobacterium zucineum. It holds 5 reactions and 10 genes.

1. (S)-3-hydroxy-3-methylglutaryl-CoA acetoacetate-lyase (acetyl-CoA-forming), EC 4.1.3.4
   HMG-CoA => Acetyl-CoA + Acetoacetate  (cytosol)

2. Acetyl-CoA:acetyl-CoA C-acetyltransferase, EC 2.3.1.9
   2 Acetyl-CoA <=> CoA + Acetoacetyl-CoA  (cytosol)
   Genes: NC_011144_1_1249111_1247864 or NC_011144_1_2245783_2244569 or NC_011144_1_2677146_2675965 or NC_011144_1_2871891_2870728 or NC_011144_1_3651534_3652730 or NC_011144_1_438655_439815 or NC_011144_1_840349_839177

3. butanoyl-CoA:acetyl-CoA C-butanoyltransferase, EC 2.3.1.9, 2.3.1.16
   Acetyl-CoA + Butyryl-CoA <=> CoA + 3-Oxohexanoyl-CoA  (cytosol)
   Genes: NC_011144_1_3651537_3652730 or NC_011144_1_438649_439815

4. (R)-3-Hydroxybutanoate:NAD+ oxidoreductase, EC 1.1.1.30
   NAD + (R)-3-Hydroxybutanoate <=> H+ + NADH + Acetoacetate  (cytosol)
   Genes: NC_011144_1_595361_596119

5. 3-hydroxy-3-(4-methylpent-3-en-1-yl)glutaryl-CoA acetate-lyase (7-methyl-3-oxooct-6-enoyl-CoA-forming), EC 4.1.3.4
   3-Hydroxy-3-(4-methylpent-3-en-1-yl)glutaryl-CoA <=> Acetate + 7-Methyl-3-oxo-6-octenoyl-CoA  (cytosol)